target_model_Cluster22_t1pks (kaist-sbml/gem): Membrane Lipid Metabolism
Organism: an organism or community that the file does not name
45 reactions and 37 genes.

- 3-Oxooctadecanoyl-CoA + CoA ⇌ Acetyl-CoA + Palmitoyl-CoA (n-C16:0CoA) in the cytoplasm. acetyl-CoA acyltransferase (hexadecanoyl-CoA) (r), encoded by XNR_RS09855 or XNR_RS03775 or XNR_RS10715 or XNR_RS07130 or XNR_RS01060 or XNR_RS01470 or XNR_RS10715 or XNR_RS07130 or XNR_RS17755 or XNR_RS01060.
- 2 Acetyl-CoA ⇌ CoA + Acetoacetyl-CoA in the cytoplasm. acetyl-CoA C-acetyltransferase (EC 2.3.1.9), encoded by XNR_RS09855 or XNR_RS03775 or XNR_RS10715 or XNR_RS07130 or XNR_RS01060 or XNR_RS01470 or XNR_RS09855 or XNR_RS03775 or XNR_RS10715 or XNR_RS07130 or XNR_RS17755 or XNR_RS01060 or XNR_RS01470 or XNR_RS09855 or XNR_RS03775 or XNR_RS10715 or XNR_RS07130 or XNR_RS01060 or XNR_RS01470.
- Acetoacetyl-CoA + NADH + H+ ⇌ (S)-3-Hydroxybutanoyl-CoA + NAD+ in the cytoplasm. 3-hydroxyacyl-CoA dehydrogenase (acetoacetyl-CoA) (EC 1.1.1.35), encoded by XNR_RS25980 or XNR_RS07200 or XNR_RS01465 or XNR_RS03780 or XNR_RS02235.
- Acetyl-CoA + Butanoyl-CoA ⇌ 3-Oxohexanoyl-CoA + CoA in the cytoplasm. acetyl-CoA C-acyltransferase (butanoyl-CoA) (r) (EC 2.3.1.16, 2.3.1.9), encoded by XNR_RS09855 or XNR_RS03775 or XNR_RS10715 or XNR_RS07130 or XNR_RS01060 or XNR_RS01470 or XNR_RS10715 or XNR_RS07130 or XNR_RS17755 or XNR_RS01060.
- 3-Oxohexanoyl-CoA + NADH + H+ ⇌ (S)-3-Hydroxyhexanoyl-CoA + NAD+ in the cytoplasm. 3-hydroxyacyl-CoA dehydrogenase (3-oxohexanoyl-CoA) (EC 1.1.1.211, 1.1.1.35), encoded by XNR_RS25980 or XNR_RS07200 or XNR_RS01465 or XNR_RS03780 or XNR_RS02235.
- (S)-3-Hydroxyhexanoyl-CoA ⇌ H2O + trans-Hex-2-enoyl-CoA in the cytoplasm. 3-hydroxyacyl-CoA dehydratase (3-hydroxyhexanoyl-CoA) (EC 4.2.1.17, 4.2.1.74), encoded by XNR_RS25980 or XNR_RS07200 or XNR_RS01465 or XNR_RS03780 or XNR_RS02235.
- Hexanoyl-CoA (n-C6:0CoA) + FAD ⇌ trans-Hex-2-enoyl-CoA + FADH2 in the cytoplasm. acyl-CoA dehydrogenase (hexanoyl-CoA) (EC 1.3.99.3), encoded by XNR_RS25440 or XNR_RS02265 or XNR_RS01085 or XNR_RS27765 or XNR_RS09675 or XNR_RS26855 or XNR_RS11285 or XNR_RS02265 or XNR_RS20855 or XNR_RS01085 or XNR_RS00740 or XNR_RS01475 or XNR_RS20830 or XNR_RS02840.
- Acetyl-CoA + Hexanoyl-CoA (n-C6:0CoA) ⇌ 3-Oxooctanoyl-CoA + CoA in the cytoplasm. acetyl-CoA C-acyltransferase (hexanoyl-CoA) (r) (EC 2.3.1.9), encoded by XNR_RS09855 or XNR_RS03775 or XNR_RS10715 or XNR_RS07130 or XNR_RS01060 or XNR_RS01470 or XNR_RS10715 or XNR_RS07130 or XNR_RS17755 or XNR_RS01060.
- 3-Oxooctanoyl-CoA + NADH + H+ ⇌ (S)-3-Hydroxyoctanoyl-CoA + NAD+ in the cytoplasm. 3-hydroxyacyl-CoA dehydrogenase (3-oxooctanoyl-CoA) (EC 1.1.1.211, 1.1.1.35), encoded by XNR_RS25980 or XNR_RS07200 or XNR_RS01465 or XNR_RS03780 or XNR_RS02235.
- (S)-3-Hydroxyoctanoyl-CoA ⇌ trans-Oct-2-enoyl-CoA + H2O in the cytoplasm. 3-hydroxyacyl-CoA dehydratase (3-hydroxyoctanoyl-CoA) (EC 4.2.1.17, 4.2.1.74), encoded by XNR_RS25980 or XNR_RS07200 or XNR_RS01465 or XNR_RS03780 or XNR_RS02235.
- Octanoyl-CoA (n-C8:0CoA) + FAD ⇌ trans-Oct-2-enoyl-CoA + FADH2 in the cytoplasm. acyl-CoA dehydrogenase (octanoyl-CoA) (EC 1.3.3.6, 1.3.8.7, 1.3.8.8), encoded by XNR_RS25440 or XNR_RS02265 or XNR_RS01085 or XNR_RS27765 or XNR_RS09675 or XNR_RS26855 or XNR_RS11285 or XNR_RS02265 or XNR_RS20855 or XNR_RS01085 or XNR_RS00740 or XNR_RS01475 or XNR_RS20830 or XNR_RS02840.
- Octanoyl-CoA (n-C8:0CoA) + Acetyl-CoA ⇌ 3-Oxodecanoyl-CoA + CoA in the cytoplasm. acetyl-CoA C-acyltransferase (octanoyl-CoA) (r) (EC 2.3.1.16, 2.3.1.9), encoded by XNR_RS09855 or XNR_RS03775 or XNR_RS10715 or XNR_RS07130 or XNR_RS01060 or XNR_RS01470 or XNR_RS10715 or XNR_RS07130 or XNR_RS17755 or XNR_RS01060.
- 3-Oxodecanoyl-CoA + NADH + H+ ⇌ (S)-3-Hydroxydecanoyl-CoA + NAD+ in the cytoplasm. 3-hydroxyacyl-CoA dehydrogenase (3-oxodecanoyl-CoA) (EC 1.1.1.211, 1.1.1.35), encoded by XNR_RS25980 or XNR_RS07200 or XNR_RS01465 or XNR_RS03780 or XNR_RS02235.
- (S)-3-Hydroxydecanoyl-CoA ⇌ trans-Dec-2-enoyl-CoA + H2O in the cytoplasm. 3-hydroxyacyl-CoA dehydratase (3-hydroxydecanoyl-CoA) (EC 4.2.1.17, 4.2.1.74), encoded by XNR_RS25980 or XNR_RS07200 or XNR_RS01465 or XNR_RS03780 or XNR_RS02235.
- FAD + Decanoyl-CoA (n-C10:0CoA) ⇌ FADH2 + trans-Dec-2-enoyl-CoA in the cytoplasm. acyl-CoA dehydrogenase (decanoyl-CoA) (EC 1.3.99.3), encoded by XNR_RS25440 or XNR_RS02265 or XNR_RS01085 or XNR_RS27765 or XNR_RS09675 or XNR_RS26855 or XNR_RS11285 or XNR_RS02265 or XNR_RS20855 or XNR_RS01085 or XNR_RS00740 or XNR_RS01475 or XNR_RS20830 or XNR_RS02840.
- Acetyl-CoA + Decanoyl-CoA (n-C10:0CoA) ⇌ 3-Oxododecanoyl-CoA + CoA in the cytoplasm. acetyl-CoA C-acyltransferase (decanoyl-CoA) (r) (EC 2.3.1.9), encoded by XNR_RS09855 or XNR_RS03775 or XNR_RS10715 or XNR_RS07130 or XNR_RS01060 or XNR_RS01470 or XNR_RS10715 or XNR_RS07130 or XNR_RS17755 or XNR_RS01060.
- 3-Oxododecanoyl-CoA + NADH + H+ ⇌ NAD+ + (S)-3-Hydroxydodecanoyl-CoA in the cytoplasm. 3-hydroxyacyl-CoA dehydrogenase (3-oxododecanoyl-CoA) (EC 1.1.1.211, 1.1.1.35), encoded by XNR_RS25980 or XNR_RS07200 or XNR_RS01465 or XNR_RS03780 or XNR_RS02235.
- (S)-3-Hydroxydodecanoyl-CoA ⇌ trans-Dodec-2-enoyl-CoA + H2O in the cytoplasm. 3-hydroxyacyl-CoA dehydratase (3-hydroxydodecanoyl-CoA) (EC 4.2.1.17, 4.2.1.74), encoded by XNR_RS25980 or XNR_RS07200 or XNR_RS01465 or XNR_RS03780 or XNR_RS02235.
- FAD + Dodecanoyl-CoA (n-C12:0CoA) ⇌ trans-Dodec-2-enoyl-CoA + FADH2 in the cytoplasm. acyl-CoA dehydrogenase (dodecanoyl-CoA) (EC 1.3.3.6, 1.3.8.7, 1.3.8.8), encoded by XNR_RS25440 or XNR_RS02265 or XNR_RS01085 or XNR_RS27765 or XNR_RS09675 or XNR_RS26855 or XNR_RS11285 or XNR_RS02265 or XNR_RS20855 or XNR_RS01085 or XNR_RS00740 or XNR_RS01475 or XNR_RS20830 or XNR_RS02840.
- Acetyl-CoA + Dodecanoyl-CoA (n-C12:0CoA) ⇌ CoA + 3-Oxotetradecanoyl-CoA in the cytoplasm. acetyl-CoA C-acyltransferase (dodecanoyl-CoA) (r) (EC 2.3.1.16, 2.3.1.9), encoded by XNR_RS09855 or XNR_RS03775 or XNR_RS10715 or XNR_RS07130 or XNR_RS01060 or XNR_RS01470 or XNR_RS10715 or XNR_RS07130 or XNR_RS17755 or XNR_RS01060.
- NADH + H+ + 3-Oxotetradecanoyl-CoA ⇌ NAD+ + (S)-3-Hydroxytetradecanoyl-CoA in the cytoplasm. 3-hydroxyacyl-CoA dehydrogenase (3-oxotetradecanoyl-CoA) (EC 1.1.1.211, 1.1.1.35), encoded by XNR_RS25980 or XNR_RS07200 or XNR_RS01465 or XNR_RS03780 or XNR_RS02235.
- (S)-3-Hydroxytetradecanoyl-CoA ⇌ H2O + trans-Tetradec-2-enoyl-CoA in the cytoplasm. 3-hydroxyacyl-CoA dehydratase (3-hydroxytetradecanoyl-CoA) (EC 4.2.1.17, 4.2.1.74), encoded by XNR_RS25980 or XNR_RS07200 or XNR_RS01465 or XNR_RS03780 or XNR_RS02235.
- FAD + Tetradecanoyl-CoA (n-C14:0CoA) ⇌ trans-Tetradec-2-enoyl-CoA + FADH2 in the cytoplasm. acyl-CoA dehydrogenase (tetradecanoyl-CoA) (EC 1.3.3.6, 1.3.8.7, 1.3.8.8), encoded by XNR_RS25440 or XNR_RS02265 or XNR_RS01085 or XNR_RS27765 or XNR_RS09675 or XNR_RS26855 or XNR_RS11285 or XNR_RS02265 or XNR_RS20855 or XNR_RS01085 or XNR_RS00740 or XNR_RS01475 or XNR_RS20830 or XNR_RS02840.
- Tetradecenoyl-CoA (n-C14:1CoA) ⇌ trans-Tetradec-2-enoyl-CoA in the cytoplasm. 3-cis-2-trans-enoyl-CoA isomerase (EC 5.3.3.8), encoded by XNR_RS25980 or XNR_RS07200 or XNR_RS01465 or XNR_RS03780 or XNR_RS02235.
- Acetyl-CoA + Tetradecanoyl-CoA (n-C14:0CoA) ⇌ CoA + 3-Oxohexadecanoyl-CoA in the cytoplasm. acetyl-CoA C-acyltransferase (tetradecanoyl-CoA) (r) (EC 2.3.1.155, 2.3.1.16, 2.3.1.9), encoded by XNR_RS09855 or XNR_RS03775 or XNR_RS10715 or XNR_RS07130 or XNR_RS01060 or XNR_RS01470 or XNR_RS10715 or XNR_RS07130 or XNR_RS17755 or XNR_RS01060.
- NADH + H+ + 3-Oxohexadecanoyl-CoA ⇌ NAD+ + (S)-3-Hydroxyhexadecanoyl-CoA in the cytoplasm. 3-hydroxyacyl-CoA dehydrogenase (3-oxohexadecanoyl-CoA) (EC 1.1.1.211, 1.1.1.35), encoded by XNR_RS25980 or XNR_RS07200 or XNR_RS01465 or XNR_RS03780 or XNR_RS02235.
- (S)-3-Hydroxyhexadecanoyl-CoA ⇌ H2O + trans-Hexadec-2-enoyl-CoA in the cytoplasm. 3-hydroxyacyl-CoA dehydratase (3-hydroxyhexadecanoyl-CoA) (EC 4.2.1.17, 4.2.1.74), encoded by XNR_RS25980 or XNR_RS07200 or XNR_RS01465 or XNR_RS03780 or XNR_RS02235.
- FAD + Palmitoyl-CoA (n-C16:0CoA) ⇌ trans-Hexadec-2-enoyl-CoA + FADH2 in the cytoplasm. acyl-CoA dehydrogenase (hexadecanoyl-CoA) (EC 1.3.3.6, 1.3.8.7, 1.3.8.8), encoded by XNR_RS25440 or XNR_RS02265 or XNR_RS01085 or XNR_RS27765 or XNR_RS09675 or XNR_RS26855 or XNR_RS11285 or XNR_RS02265 or XNR_RS20855 or XNR_RS01085 or XNR_RS00740 or XNR_RS01475 or XNR_RS20830 or XNR_RS02840.
- Hexadecenoyl-CoA (n-C16:1CoA) ⇌ trans-Hexadec-2-enoyl-CoA in the cytoplasm. 3-cis-2-trans-enoyl-CoA isomerase (EC 5.3.3.8), encoded by XNR_RS25980 or XNR_RS07200 or XNR_RS01465 or XNR_RS03780 or XNR_RS02235.
- ATP + Bicarbonate + Acetyl-CoA → ADP + Malonyl-CoA + Phosphate + H+ in the cytoplasm. acetyl-CoA carboxylase (EC 6.4.1.2), encoded by XNR_RS13130 or XNR_RS20840 or XNR_RS19900 or XNR_RS11290.
- Malonyl-CoA + acyl carrier protein ⇌ CoA + Malonyl-[acyl-carrier protein] in the cytoplasm. Malonyl-CoA-ACP transacylase (EC 2.3.1.-, 2.3.1.0, 2.3.1.39), encoded by (XNR_RS22355 and XNR_RS22345) or SCO0549 or SCO1267 or SCO1272.
- H+ + Malonyl-[acyl-carrier protein] + Acetyl-ACP → CO2 + acyl carrier protein + Acetoacetyl-ACP in the cytoplasm. beta-ketoacyl-ACP synthase (EC 2.3.1.-, 2.3.1.179, 2.3.1.180), encoded by XNR_RS22340 or XNR_RS00995 or XNR_RS22340.
- 2-Methylbutanoyl-CoA + acyl carrier protein ⇌ CoA + Ante-isovaleryl-ACP (ante-iso-C5:0ACP) in the cytoplasm. 2-Methyl-butanoyl-CoA-ACP transacylase, encoded by XNR_RS01955 or XNR_RS22350 or (XNR_RS22345 and XNR_RS01955 and XNR_RS22350) or SCO0549 or SCO1267 or SCO1272.
- Acetyl-CoA + acyl carrier protein ⇌ CoA + Acetyl-ACP in the cytoplasm. Acetyl-CoA ACP transacylase (EC 2.3.1.-, 2.3.1.179, 2.3.1.180), encoded by XNR_RS01955 or XNR_RS22350 or (XNR_RS22345 and XNR_RS01955 and XNR_RS22350) or SCO0549 or SCO1267 or SCO1272.
- Butanoyl-CoA + acyl carrier protein ⇌ Butyryl-ACP (n-C4:0ACP) + CoA in the cytoplasm. Butyryl-CoA-ACP transacylase, encoded by XNR_RS01955 or XNR_RS22350 or (XNR_RS22345 and XNR_RS01955 and XNR_RS22350) or SCO0549 or SCO1267 or SCO1272.
- Isobutyryl-CoA + acyl carrier protein ⇌ CoA + Isobutyryl-ACP (iso-C4:0ACP) in the cytoplasm. Isobutiryl-CoA-ACP transacylase, encoded by XNR_RS01955 or XNR_RS22350 or (XNR_RS22345 and XNR_RS01955 and XNR_RS22350) or SCO0549 or SCO1267 or SCO1272.
- Isovaleryl-CoA + acyl carrier protein ⇌ Isovaleryl-ACP (iso-C5:0ACP) + CoA in the cytoplasm. Isovaleryl-CoA-ACP transacylase, encoded by XNR_RS01955 or XNR_RS22350 or (XNR_RS22345 and XNR_RS01955 and XNR_RS22350) or SCO0549 or SCO1267 or SCO1272.
- acyl carrier protein + Propanoyl-CoA ⇌ Propionyl-ACP (n-C3:0ACP) + CoA in the cytoplasm. Propionyl-CoA-ACP transacylase, encoded by XNR_RS01955 or XNR_RS22350 or (XNR_RS22345 and XNR_RS01955 and XNR_RS22350) or SCO0549 or SCO1267 or SCO1272.
- Acetyl-CoA + H+ + Malonyl-[acyl-carrier protein] → Acetoacetyl-ACP + CO2 + CoA in the cytoplasm. beta-ketoacyl-ACP synthase (2) (EC 2.3.1.180), encoded by XNR_RS01955 or XNR_RS22350 or (XNR_RS22345 and XNR_RS01955 and XNR_RS22350) or SCO0549 or SCO1267 or SCO1272.
- H+ + Malonyl-[acyl-carrier protein] → Acetyl-ACP + CO2 in the cytoplasm. Malonyl-ACP decarboxylase (EC 2.3.1, 4.1.1.87), encoded by XNR_RS22340.
- FAD + Butanoyl-CoA ⇌ Crotonoyl-CoA + FADH2 in the cytoplasm. acyl-CoA dehydrogenase (butanoyl-CoA) (EC 1.3.3.6, 1.3.8.1, 1.3.8.7), encoded by XNR_RS25440 or XNR_RS02265 or XNR_RS01085 or XNR_RS27765 or XNR_RS09675 or XNR_RS26855 or XNR_RS11285 or XNR_RS02265 or XNR_RS20855 or XNR_RS01085 or XNR_RS00740 or XNR_RS01475 or XNR_RS20830 or XNR_RS02840.
- FAD + Stearoyl-CoA (n-C18:0CoA) ⇌ trans-Octadec-2-enoyl-CoA + FADH2 in the cytoplasm. acyl-CoA dehydrogenase (octadecanoyl-CoA), encoded by XNR_RS25440 or XNR_RS02265 or XNR_RS01085 or XNR_RS27765 or XNR_RS09675 or XNR_RS26855 or XNR_RS11285 or XNR_RS02265 or XNR_RS20855 or XNR_RS01085 or XNR_RS00740 or XNR_RS01475 or XNR_RS20830 or XNR_RS02840.
- Octadecenoyl-CoA (n-C18:1CoA) ⇌ trans-Octadec-2-enoyl-CoA in the cytoplasm. 3-cis-2-trans-enoyl-CoA isomerase (EC 5.3.3.8), encoded by XNR_RS25980 or XNR_RS07200 or XNR_RS01465 or XNR_RS03780 or XNR_RS02235.
- (S)-3-Hydroxyoctadecanoyl-CoA ⇌ trans-Octadec-2-enoyl-CoA + H2O in the cytoplasm. 3-hydroxyacyl-CoA dehydratase (3-hydroxyoctadecanoyl-CoA) (EC 4.2.1.134, 4.2.1.17), encoded by XNR_RS25980 or XNR_RS07200 or XNR_RS01465 or XNR_RS03780 or XNR_RS02235.
- NADH + 3-Oxooctadecanoyl-CoA + H+ ⇌ (S)-3-Hydroxyoctadecanoyl-CoA + NAD+ in the cytoplasm. 3-hydroxyacyl-CoA dehydrogenase (3-oxooctadecanoyl-CoA) (EC 1.1.1.35), encoded by XNR_RS25980 or XNR_RS07200 or XNR_RS01465 or XNR_RS03780 or XNR_RS02235.